Propanoate metabolism in Staphylococcus aureus 08BA02176
Subsystem of Path2Models BMID000000142372, a genome-scale metabolic model of Staphylococcus aureus 08BA02176. It holds 12 reactions and 18 genes.
The model assigns no subsystems; reactions are grouped by the KEGG pathway of their KEGG reaction, so a group may be only a fragment of its pathway. Arrows are two-way because the pipeline did not curate directions.

- CoA + acetoacetyl-CoA(4-) ⇌ 2 acetyl-CoA(4-) in the intracellular. Acetyl-CoA:acetyl-CoA C-acetyltransferase (EC 2.3.1.16, 2.3.1.9), encoded by C248_0409 or C248_0651.
- H(+) + malonyl-CoA(5-) + ADP + phosphate ⇌ acetyl-CoA(4-) + ATP + bicarbonate in the intracellular. Acetyl-CoA:carbon-dioxide ligase (ADP-forming) (EC 6.4.1.2), encoded by C248_1569 or C248_1570 or C248_1648 or C248_1649 or C248_1741 or C248_1742.
- 3-oxopropanoate + L-glutamate ⇌ beta-alanine zwitterion + 2-oxoglutarate in the intracellular. beta-alanine:2-oxoglutarate aminotransferase (EC 2.6.1.19, 2.6.1.55), encoded by C248_2663.
- 3-oxopropanoate + L-alanine zwitterion ⇌ beta-alanine zwitterion + pyruvate in the intracellular. L-Alanine:3-oxopropanoate aminotransferase (EC 2.6.1.18), encoded by C248_2663.
- H(+) + ATP + propionate ⇌ diphosphate(3-) + propanoyl-AMP(1-) in the intracellular. ATP:propanoate adenylyltransferase (EC 2.8.3.1, 6.2.1.1, 6.2.1.17), encoded by C248_1777 or C248_2667.
- H(+) + AMP + propionyl-CoA(4-) ⇌ CoA + propanoyl-AMP(1-) in the intracellular. Propionyladenylate:CoA propionyltransferase (EC 6.2.1.1, 6.2.1.17), encoded by C248_1777 or C248_2667.
- ATP + propionate ⇌ propanoyl phosphate + ADP in the intracellular. ATP:propanoate phosphotransferase (EC 2.7.2.1, 2.7.2.15), encoded by C248_1752.
- CoA + propanoyl phosphate ⇌ propionyl-CoA(4-) + phosphate in the intracellular. propanoyl-CoA:phosphate propanoyltransferase (EC 2.3.1.8, 2.3.1.n10), encoded by C248_0663.
- formate + propionyl-CoA(4-) ⇌ CoA + 2-oxobutanoate in the intracellular. propanoyl-CoA:formate C-propanoyltransferase (EC 2.3.1.54), encoded by C248_0209.
- H(+) + NADH(2-) + 2-oxobutanoate ⇌ 2-hydroxybutyrate + NAD(+) in the intracellular. 2-Hydroxybutyrate:NAD+ oxidoreductase (EC 1.1.1.27), encoded by C248_0226 or C248_2661.
- ADP + phosphate + succinyl-CoA(5-) ⇌ CoA + succinate(2-) + ATP in the intracellular. Succinate:CoA ligase (ADP-forming) (EC 6.2.1.4, 6.2.1.5), encoded by C248_1276 or C248_1277.
- H(+) + CoA + succinate(2-) + GTP ⇌ GDP(2-) + phosphate + succinyl-CoA(5-) in the intracellular. Succinate:CoA ligase (GDP-forming) (EC 6.2.1.4), encoded by C248_1276 or C248_1277.